One subsystem of 2702.493 (emmamglass/bacterialvaginosis_interactions), a genome-scale metabolic model of Gardnerella vaginalis: 4 reactions and 6 genes.
The model file names no subsystems; reactions are grouped by the subsystem or pathway that their identifiers have in BiGG, VMH, KEGG or MetaCyc, so a group may be only a fragment of its pathway.
Identifiers like goq:ACH46_11765 are KEGG genes, often of other species, which seem to stand in for this genome's matching genes.

- Glycerol-3-phosphate + H2O → Glycerol + Phosphate in the cytosol. Sn-Glycerol-3-Phosphate Phosphohydrolase (EC 3.1.3.21), encoded by goq:ACH46_11765 or gvg:HMPREF0421_20592.
- Diglucosyl-diacylglycerol + Phosphatidylglycerol ⇌ Glycerophosphoglycoglycerolipid + 1,2-Diacyl-sn-glycerol in the cytosol. Phosphatidylglycerol:Membrane-Derived-Oligosaccharide-D-Glucose Glycerophosphotransferase (EC 2.7.8.20), encoded by cck:Ccar_12890.
- 1,2-Diacyl-sn-glycerol + ATP ⇌ 1,2-diacyl-sn-glycerol 3-phosphate + ADP + H+ in the cytosol. ATP:1,2-diacylglycerol 3-phosphotransferase (EC 2.7.1.107), encoded by bpsc:BBPC_0383 or apr:Apre_0330.
- UDP-glucose + 1,2-Diacyl-sn-glycerol ⇌ Glcbeta1->3acyl2Gro + UDP in the cytosol. UDPglucose:1,2-diacylglycerol 3-D-glucosyltransferase (EC 2.4.1.157, 2.4.1.336), encoded by gvg:HMPREF0421_20434.

Subsystem: Glycerolipid metabolism